A KEGG organism pathway
Organism: Halomonas sp. XH26 (Prokaryotes > Bacteria > other Gammaproteobacteria > Halomonas)
Genes are placed on KEGG's reference pathway by orthology. The organism may not use every step.
Only part of this genome's gene assignments is listed here.

[Reactions]
- 5,10-Methylenetetrahydrofolate <=> 5,10-Methenyltetrahydrofolate. 5,10-Methylenetetrahydrofolate + NADP+ <=> 5,10-Methenyltetrahydrofolate + NADPH (R01220, EC 1.5.1.5). Catalysed by methylenetetrahydrofolate dehydrogenase (NADP+) / methenyltetrahydrofolate cyclohydrolase: folD (J4377_09260).
- 5,10-Methenyltetrahydrofolate <=> 10-Formyltetrahydrofolate. 5,10-Methenyltetrahydrofolate + H2O <=> 10-Formyltetrahydrofolate + H+ (R01655, EC 3.5.4.9). Catalysed by methylenetetrahydrofolate dehydrogenase (NADP+) / methenyltetrahydrofolate cyclohydrolase: folD.
- Choline => Betaine aldehyde. Choline + Acceptor <=> Betaine aldehyde + Reduced acceptor (R01025, EC 1.1.99.1). Catalysed by choline dehydrogenase: betA (J4377_09980).
- 5-Methyltetrahydrofolate <=> Tetrahydrofolate. 5-Methyltetrahydrofolate + L-Homocysteine <=> Tetrahydrofolate + L-Methionine (R00946, EC 2.1.1.13). Catalysed by 5-methyltetrahydrofolate--homocysteine methyltransferase: metH (J4377_08970).
- Tetrahydrofolate <=> 5,10-Methylenetetrahydrofolate. [Protein]-S8-aminomethyldihydrolipoyllysine + Tetrahydrofolate <=> Dihydrolipoylprotein + 5,10-Methylenetetrahydrofolate + Ammonia (R04125, EC 2.1.2.10). Catalysed by glycine cleavage system T protein (aminomethyltransferase): gcvT (J4377_09335).
- 5,10-Methylenetetrahydrofolate => 5-Methyltetrahydrofolate. 5-Methyltetrahydrofolate + NAD+ <=> 5,10-Methylenetetrahydrofolate + NADH + H+ (R07168, EC 1.5.1.54). Catalysed by methylenetetrahydrofolate reductase (NADH): metF (J4377_00290).
- 5,10-Methenyltetrahydrofolate => Folinic acid. Folinic acid <=> 5,10-Methenyltetrahydrofolate + H2O (R02300, EC 2.1.2.10). Catalysed by glycine cleavage system T protein (aminomethyltransferase): gcvT.
- 5,10-Methenyltetrahydrofolate => Tetrahydrofolate. 5'-Phosphoribosylglycinamide + 5,10-Methenyltetrahydrofolate + H2O <=> 5'-Phosphoribosyl-N-formylglycinamide + Tetrahydrofolate (R04326, EC 2.1.2.2). Catalysed by phosphoribosylglycinamide formyltransferase 1: purN (J4377_07900).
- 10-Formyltetrahydrofolate => Tetrahydrofolate. 10-Formyltetrahydrofolate + H2O <=> Formate + Tetrahydrofolate (R00944, EC 3.5.1.10). Catalysed by formyltetrahydrofolate deformylase: purU (J4377_02160), purU (J4377_08020).
- 10-Formyltetrahydrofolate <=> Tetrahydrofolate. 10-Formyltetrahydrofolate + 5'-Phosphoribosylglycinamide <=> Tetrahydrofolate + 5'-Phosphoribosyl-N-formylglycinamide (R04325, EC 2.1.2.2). Catalysed by phosphoribosylglycinamide formyltransferase 1: purN.
- 10-Formyltetrahydrofolate <=> Tetrahydrofolate. 10-Formyltetrahydrofolate + 1-(5'-Phosphoribosyl)-5-amino-4-imidazolecarboxamide <=> Tetrahydrofolate + 1-(5'-Phosphoribosyl)-5-formamido-4-imidazolecarboxamide (R04560, EC 2.1.2.3). Catalysed by phosphoribosylaminoimidazolecarboxamide formyltransferase / IMP cyclohydrolase: purH (J4377_09640).

[Other genes on the map]
- gcvP (J4377_09350): glycine cleavage system P protein (glycine dehydrogenase) [K00281; EC 1.4.4.2]
- gcvH (J4377_09345): glycine cleavage system H protein [K02437]

This pathway is One carbon pool by folate - Halomonas sp. XH26.
KEGG pathway haxh00670
Class: Metabolism > Metabolism of cofactors and vitamins
